1-acyl-sn-glycerol-3-phosphate acyltransferase alpha (gene AGPAT1, UniProt Q99943, HMDBP01581, locus 6p21.3); also called 1-AGP acyltransferase 1, 1-AGPAT 1, 1-acylglycerol-3-phosphate O-acyltransferase 1, LPAAT-alpha, Lysophosphatidic acid acyltransferase alpha, Protein G15 (part 91 of 96)

Organism: Homo sapiens

Pathways:
De Novo Triacylglycerol Biosynthesis TG(i-22:0/13:0/i-20:0) (SMP41663); De Novo Triacylglycerol Biosynthesis TG(i-22:0/13:0/i-21:0) (SMP41664); De Novo Triacylglycerol Biosynthesis TG(i-22:0/13:0/i-24:0) (SMP41665); De Novo Triacylglycerol Biosynthesis TG(i-22:0/14:0/10:0) (SMP41666); De Novo Triacylglycerol Biosynthesis TG(i-22:0/14:0/12:0) (SMP41667); De Novo Triacylglycerol Biosynthesis TG(i-22:0/14:0/13:0) (SMP41668); De Novo Triacylglycerol Biosynthesis TG(i-22:0/14:0/14:0) (SMP41669); De Novo Triacylglycerol Biosynthesis TG(i-22:0/14:0/15:0) (SMP41670); De Novo Triacylglycerol Biosynthesis TG(i-22:0/14:0/16:0) (SMP41671); De Novo Triacylglycerol Biosynthesis TG(i-22:0/14:0/17:0) (SMP41672); De Novo Triacylglycerol Biosynthesis TG(i-22:0/14:0/18:0) (SMP41673); De Novo Triacylglycerol Biosynthesis TG(i-22:0/14:0/19:0) (SMP41674); De Novo Triacylglycerol Biosynthesis TG(i-22:0/14:0/20:0) (SMP41675); De Novo Triacylglycerol Biosynthesis TG(i-22:0/14:0/21:0) (SMP41676); De Novo Triacylglycerol Biosynthesis TG(i-22:0/14:0/22:0) (SMP41677); De Novo Triacylglycerol Biosynthesis TG(i-22:0/14:0/8:0) (SMP41678); De Novo Triacylglycerol Biosynthesis TG(i-22:0/14:0/a-13:0) (SMP41679); De Novo Triacylglycerol Biosynthesis TG(i-22:0/14:0/a-15:0) (SMP41680); De Novo Triacylglycerol Biosynthesis TG(i-22:0/14:0/a-17:0) (SMP41681); De Novo Triacylglycerol Biosynthesis TG(i-22:0/14:0/a-21:0) (SMP41682); De Novo Triacylglycerol Biosynthesis TG(i-22:0/14:0/a-25:0) (SMP41683); De Novo Triacylglycerol Biosynthesis TG(i-22:0/14:0/i-12:0) (SMP41684); De Novo Triacylglycerol Biosynthesis TG(i-22:0/14:0/i-13:0) (SMP41685); De Novo Triacylglycerol Biosynthesis TG(i-22:0/14:0/i-14:0) (SMP41686); De Novo Triacylglycerol Biosynthesis TG(i-22:0/14:0/i-15:0) (SMP41687); De Novo Triacylglycerol Biosynthesis TG(i-22:0/14:0/i-16:0) (SMP41688); De Novo Triacylglycerol Biosynthesis TG(i-22:0/14:0/i-17:0) (SMP41689); De Novo Triacylglycerol Biosynthesis TG(i-22:0/14:0/i-18:0) (SMP41690); De Novo Triacylglycerol Biosynthesis TG(i-22:0/14:0/i-19:0) (SMP41691); De Novo Triacylglycerol Biosynthesis TG(i-22:0/14:0/i-20:0) (SMP41692); De Novo Triacylglycerol Biosynthesis TG(i-22:0/14:0/i-21:0) (SMP41693); De Novo Triacylglycerol Biosynthesis TG(i-22:0/14:0/i-24:0) (SMP41694); De Novo Triacylglycerol Biosynthesis TG(i-22:0/15:0/10:0) (SMP41695); De Novo Triacylglycerol Biosynthesis TG(i-22:0/15:0/12:0) (SMP41696); De Novo Triacylglycerol Biosynthesis TG(i-22:0/15:0/13:0) (SMP41697); De Novo Triacylglycerol Biosynthesis TG(i-22:0/15:0/14:0) (SMP41698); De Novo Triacylglycerol Biosynthesis TG(i-22:0/15:0/15:0) (SMP41699); De Novo Triacylglycerol Biosynthesis TG(i-22:0/15:0/16:0) (SMP41700); De Novo Triacylglycerol Biosynthesis TG(i-22:0/15:0/17:0) (SMP41701); De Novo Triacylglycerol Biosynthesis TG(i-22:0/15:0/18:0) (SMP41702); De Novo Triacylglycerol Biosynthesis TG(i-22:0/15:0/19:0) (SMP41703); De Novo Triacylglycerol Biosynthesis TG(i-22:0/15:0/20:0) (SMP41704); De Novo Triacylglycerol Biosynthesis TG(i-22:0/15:0/21:0) (SMP41705); De Novo Triacylglycerol Biosynthesis TG(i-22:0/15:0/22:0) (SMP41706); De Novo Triacylglycerol Biosynthesis TG(i-22:0/15:0/8:0) (SMP41707); De Novo Triacylglycerol Biosynthesis TG(i-22:0/15:0/a-13:0) (SMP41708); De Novo Triacylglycerol Biosynthesis TG(i-22:0/15:0/a-15:0) (SMP41709); De Novo Triacylglycerol Biosynthesis TG(i-22:0/15:0/a-17:0) (SMP41710); De Novo Triacylglycerol Biosynthesis TG(i-22:0/15:0/a-21:0) (SMP41711); De Novo Triacylglycerol Biosynthesis TG(i-22:0/15:0/a-25:0) (SMP41712); De Novo Triacylglycerol Biosynthesis TG(i-22:0/15:0/i-12:0) (SMP41713); De Novo Triacylglycerol Biosynthesis TG(i-22:0/15:0/i-13:0) (SMP41714); De Novo Triacylglycerol Biosynthesis TG(i-22:0/15:0/i-14:0) (SMP41715); De Novo Triacylglycerol Biosynthesis TG(i-22:0/15:0/i-15:0) (SMP41716); De Novo Triacylglycerol Biosynthesis TG(i-22:0/15:0/i-16:0) (SMP41717); De Novo Triacylglycerol Biosynthesis TG(i-22:0/15:0/i-17:0) (SMP41718); De Novo Triacylglycerol Biosynthesis TG(i-22:0/15:0/i-18:0) (SMP41719); De Novo Triacylglycerol Biosynthesis TG(i-22:0/15:0/i-19:0) (SMP41720); De Novo Triacylglycerol Biosynthesis TG(i-22:0/15:0/i-20:0) (SMP41721); De Novo Triacylglycerol Biosynthesis TG(i-22:0/15:0/i-21:0) (SMP41722); De Novo Triacylglycerol Biosynthesis TG(i-22:0/15:0/i-24:0) (SMP41723); De Novo Triacylglycerol Biosynthesis TG(i-22:0/16:0/10:0) (SMP41724); De Novo Triacylglycerol Biosynthesis TG(i-22:0/16:0/12:0) (SMP41725); De Novo Triacylglycerol Biosynthesis TG(i-22:0/16:0/13:0) (SMP41726); De Novo Triacylglycerol Biosynthesis TG(i-22:0/16:0/14:0) (SMP41727); De Novo Triacylglycerol Biosynthesis TG(i-22:0/16:0/15:0) (SMP41728); De Novo Triacylglycerol Biosynthesis TG(i-22:0/16:0/16:0) (SMP41729); De Novo Triacylglycerol Biosynthesis TG(i-22:0/16:0/17:0) (SMP41730); De Novo Triacylglycerol Biosynthesis TG(i-22:0/16:0/18:0) (SMP41731); De Novo Triacylglycerol Biosynthesis TG(i-22:0/16:0/19:0) (SMP41732); De Novo Triacylglycerol Biosynthesis TG(i-22:0/16:0/20:0) (SMP41733); De Novo Triacylglycerol Biosynthesis TG(i-22:0/16:0/21:0) (SMP41734); De Novo Triacylglycerol Biosynthesis TG(i-22:0/16:0/22:0) (SMP41735); De Novo Triacylglycerol Biosynthesis TG(i-22:0/16:0/8:0) (SMP41736); De Novo Triacylglycerol Biosynthesis TG(i-22:0/16:0/a-13:0) (SMP41737); De Novo Triacylglycerol Biosynthesis TG(i-22:0/16:0/a-15:0) (SMP41738); De Novo Triacylglycerol Biosynthesis TG(i-22:0/16:0/a-17:0) (SMP41739); De Novo Triacylglycerol Biosynthesis TG(i-22:0/16:0/a-21:0) (SMP41740); De Novo Triacylglycerol Biosynthesis TG(i-22:0/16:0/a-25:0) (SMP41741); De Novo Triacylglycerol Biosynthesis TG(i-22:0/16:0/i-12:0) (SMP41742); De Novo Triacylglycerol Biosynthesis TG(i-22:0/16:0/i-13:0) (SMP41743); De Novo Triacylglycerol Biosynthesis TG(i-22:0/16:0/i-14:0) (SMP41744); De Novo Triacylglycerol Biosynthesis TG(i-22:0/16:0/i-15:0) (SMP41745); De Novo Triacylglycerol Biosynthesis TG(i-22:0/16:0/i-16:0) (SMP41746); De Novo Triacylglycerol Biosynthesis TG(i-22:0/16:0/i-17:0) (SMP41747); De Novo Triacylglycerol Biosynthesis TG(i-22:0/16:0/i-18:0) (SMP41748); De Novo Triacylglycerol Biosynthesis TG(i-22:0/16:0/i-19:0) (SMP41749); De Novo Triacylglycerol Biosynthesis TG(i-22:0/16:0/i-20:0) (SMP41750); De Novo Triacylglycerol Biosynthesis TG(i-22:0/16:0/i-21:0) (SMP41751); De Novo Triacylglycerol Biosynthesis TG(i-22:0/16:0/i-24:0) (SMP41752); De Novo Triacylglycerol Biosynthesis TG(i-22:0/17:0/10:0) (SMP41753); De Novo Triacylglycerol Biosynthesis TG(i-22:0/17:0/12:0) (SMP41754); De Novo Triacylglycerol Biosynthesis TG(i-22:0/17:0/13:0) (SMP41755); De Novo Triacylglycerol Biosynthesis TG(i-22:0/17:0/14:0) (SMP41756); De Novo Triacylglycerol Biosynthesis TG(i-22:0/17:0/15:0) (SMP41757); De Novo Triacylglycerol Biosynthesis TG(i-22:0/17:0/16:0) (SMP41758); De Novo Triacylglycerol Biosynthesis TG(i-22:0/17:0/17:0) (SMP41759); De Novo Triacylglycerol Biosynthesis TG(i-22:0/17:0/18:0) (SMP41760); De Novo Triacylglycerol Biosynthesis TG(i-22:0/17:0/19:0) (SMP41761); De Novo Triacylglycerol Biosynthesis TG(i-22:0/17:0/20:0) (SMP41762); De Novo Triacylglycerol Biosynthesis TG(i-22:0/17:0/21:0) (SMP41763); De Novo Triacylglycerol Biosynthesis TG(i-22:0/17:0/22:0) (SMP41764); De Novo Triacylglycerol Biosynthesis TG(i-22:0/17:0/8:0) (SMP41765); De Novo Triacylglycerol Biosynthesis TG(i-22:0/17:0/a-13:0) (SMP41766); De Novo Triacylglycerol Biosynthesis TG(i-22:0/17:0/a-15:0) (SMP41767); De Novo Triacylglycerol Biosynthesis TG(i-22:0/17:0/a-17:0) (SMP41768); De Novo Triacylglycerol Biosynthesis TG(i-22:0/17:0/a-21:0) (SMP41769); De Novo Triacylglycerol Biosynthesis TG(i-22:0/17:0/a-25:0) (SMP41770); De Novo Triacylglycerol Biosynthesis TG(i-22:0/17:0/i-12:0) (SMP41771); De Novo Triacylglycerol Biosynthesis TG(i-22:0/17:0/i-13:0) (SMP41772); De Novo Triacylglycerol Biosynthesis TG(i-22:0/17:0/i-14:0) (SMP41773); De Novo Triacylglycerol Biosynthesis TG(i-22:0/17:0/i-15:0) (SMP41774); De Novo Triacylglycerol Biosynthesis TG(i-22:0/17:0/i-16:0) (SMP41775); De Novo Triacylglycerol Biosynthesis TG(i-22:0/17:0/i-17:0) (SMP41776); De Novo Triacylglycerol Biosynthesis TG(i-22:0/17:0/i-18:0) (SMP41777); De Novo Triacylglycerol Biosynthesis TG(i-22:0/17:0/i-19:0) (SMP41778); De Novo Triacylglycerol Biosynthesis TG(i-22:0/17:0/i-20:0) (SMP41779); De Novo Triacylglycerol Biosynthesis TG(i-22:0/17:0/i-21:0) (SMP41780); De Novo Triacylglycerol Biosynthesis TG(i-22:0/17:0/i-24:0) (SMP41781); De Novo Triacylglycerol Biosynthesis TG(i-22:0/18:0/10:0) (SMP41782); De Novo Triacylglycerol Biosynthesis TG(i-22:0/18:0/12:0) (SMP41783); De Novo Triacylglycerol Biosynthesis TG(i-22:0/18:0/13:0) (SMP41784); De Novo Triacylglycerol Biosynthesis TG(i-22:0/18:0/14:0) (SMP41785); De Novo Triacylglycerol Biosynthesis TG(i-22:0/18:0/15:0) (SMP41786); De Novo Triacylglycerol Biosynthesis TG(i-22:0/18:0/16:0) (SMP41787); De Novo Triacylglycerol Biosynthesis TG(i-22:0/18:0/17:0) (SMP41788); De Novo Triacylglycerol Biosynthesis TG(i-22:0/18:0/18:0) (SMP41789); De Novo Triacylglycerol Biosynthesis TG(i-22:0/18:0/19:0) (SMP41790); De Novo Triacylglycerol Biosynthesis TG(i-22:0/18:0/20:0) (SMP41791); De Novo Triacylglycerol Biosynthesis TG(i-22:0/18:0/21:0) (SMP41792); De Novo Triacylglycerol Biosynthesis TG(i-22:0/18:0/22:0) (SMP41793); De Novo Triacylglycerol Biosynthesis TG(i-22:0/18:0/8:0) (SMP41794); De Novo Triacylglycerol Biosynthesis TG(i-22:0/18:0/a-13:0) (SMP41795); De Novo Triacylglycerol Biosynthesis TG(i-22:0/18:0/a-15:0) (SMP41796); De Novo Triacylglycerol Biosynthesis TG(i-22:0/18:0/a-17:0) (SMP41797); De Novo Triacylglycerol Biosynthesis TG(i-22:0/18:0/a-21:0) (SMP41798); De Novo Triacylglycerol Biosynthesis TG(i-22:0/18:0/a-25:0) (SMP41799); De Novo Triacylglycerol Biosynthesis TG(i-22:0/18:0/i-12:0) (SMP41800); De Novo Triacylglycerol Biosynthesis TG(i-22:0/18:0/i-13:0) (SMP41801); De Novo Triacylglycerol Biosynthesis TG(i-22:0/18:0/i-14:0) (SMP41802); De Novo Triacylglycerol Biosynthesis TG(i-22:0/18:0/i-15:0) (SMP41803); De Novo Triacylglycerol Biosynthesis TG(i-22:0/18:0/i-16:0) (SMP41804); De Novo Triacylglycerol Biosynthesis TG(i-22:0/18:0/i-17:0) (SMP41805); De Novo Triacylglycerol Biosynthesis TG(i-22:0/18:0/i-18:0) (SMP41806); De Novo Triacylglycerol Biosynthesis TG(i-22:0/18:0/i-19:0) (SMP41807); De Novo Triacylglycerol Biosynthesis TG(i-22:0/18:0/i-20:0) (SMP41808); De Novo Triacylglycerol Biosynthesis TG(i-22:0/18:0/i-21:0) (SMP41809); De Novo Triacylglycerol Biosynthesis TG(i-22:0/18:0/i-24:0) (SMP41810); De Novo Triacylglycerol Biosynthesis TG(i-22:0/19:0/10:0) (SMP41811); De Novo Triacylglycerol Biosynthesis TG(i-22:0/19:0/12:0) (SMP41812); De Novo Triacylglycerol Biosynthesis TG(i-22:0/19:0/13:0) (SMP41813); De Novo Triacylglycerol Biosynthesis TG(i-22:0/19:0/14:0) (SMP41814); De Novo Triacylglycerol Biosynthesis TG(i-22:0/19:0/15:0) (SMP41815); De Novo Triacylglycerol Biosynthesis TG(i-22:0/19:0/16:0) (SMP41816); De Novo Triacylglycerol Biosynthesis TG(i-22:0/19:0/17:0) (SMP41817); De Novo Triacylglycerol Biosynthesis TG(i-22:0/19:0/18:0) (SMP41818); De Novo Triacylglycerol Biosynthesis TG(i-22:0/19:0/19:0) (SMP41819); De Novo Triacylglycerol Biosynthesis TG(i-22:0/19:0/20:0) (SMP41820); De Novo Triacylglycerol Biosynthesis TG(i-22:0/19:0/21:0) (SMP41821); De Novo Triacylglycerol Biosynthesis TG(i-22:0/19:0/22:0) (SMP41822); De Novo Triacylglycerol Biosynthesis TG(i-22:0/19:0/8:0) (SMP41823); De Novo Triacylglycerol Biosynthesis TG(i-22:0/19:0/a-13:0) (SMP41824); De Novo Triacylglycerol Biosynthesis TG(i-22:0/19:0/a-15:0) (SMP41825); De Novo Triacylglycerol Biosynthesis TG(i-22:0/19:0/a-17:0) (SMP41826); De Novo Triacylglycerol Biosynthesis TG(i-22:0/19:0/a-21:0) (SMP41827); De Novo Triacylglycerol Biosynthesis TG(i-22:0/19:0/a-25:0) (SMP41828); De Novo Triacylglycerol Biosynthesis TG(i-22:0/19:0/i-12:0) (SMP41829); De Novo Triacylglycerol Biosynthesis TG(i-22:0/19:0/i-13:0) (SMP41830); De Novo Triacylglycerol Biosynthesis TG(i-22:0/19:0/i-14:0) (SMP41831); De Novo Triacylglycerol Biosynthesis TG(i-22:0/19:0/i-15:0) (SMP41832); De Novo Triacylglycerol Biosynthesis TG(i-22:0/19:0/i-16:0) (SMP41833); De Novo Triacylglycerol Biosynthesis TG(i-22:0/19:0/i-17:0) (SMP41834); De Novo Triacylglycerol Biosynthesis TG(i-22:0/19:0/i-18:0) (SMP41835); De Novo Triacylglycerol Biosynthesis TG(i-22:0/19:0/i-19:0) (SMP41836); De Novo Triacylglycerol Biosynthesis TG(i-22:0/19:0/i-20:0) (SMP41837); De Novo Triacylglycerol Biosynthesis TG(i-22:0/19:0/i-21:0) (SMP41838); De Novo Triacylglycerol Biosynthesis TG(i-22:0/19:0/i-24:0) (SMP41839); De Novo Triacylglycerol Biosynthesis TG(i-22:0/20:0/10:0) (SMP41840); De Novo Triacylglycerol Biosynthesis TG(i-22:0/20:0/12:0) (SMP41841); De Novo Triacylglycerol Biosynthesis TG(i-22:0/20:0/13:0) (SMP41842); De Novo Triacylglycerol Biosynthesis TG(i-22:0/20:0/14:0) (SMP41843); De Novo Triacylglycerol Biosynthesis TG(i-22:0/20:0/15:0) (SMP41844); De Novo Triacylglycerol Biosynthesis TG(i-22:0/20:0/16:0) (SMP41845); De Novo Triacylglycerol Biosynthesis TG(i-22:0/20:0/17:0) (SMP41846); De Novo Triacylglycerol Biosynthesis TG(i-22:0/20:0/18:0) (SMP41847); De Novo Triacylglycerol Biosynthesis TG(i-22:0/20:0/19:0) (SMP41848); De Novo Triacylglycerol Biosynthesis TG(i-22:0/20:0/20:0) (SMP41849); De Novo Triacylglycerol Biosynthesis TG(i-22:0/20:0/21:0) (SMP41850); De Novo Triacylglycerol Biosynthesis TG(i-22:0/20:0/22:0) (SMP41851); De Novo Triacylglycerol Biosynthesis TG(i-22:0/20:0/8:0) (SMP41852); De Novo Triacylglycerol Biosynthesis TG(i-22:0/20:0/a-13:0) (SMP41853); De Novo Triacylglycerol Biosynthesis TG(i-22:0/20:0/a-15:0) (SMP41854); De Novo Triacylglycerol Biosynthesis TG(i-22:0/20:0/a-17:0) (SMP41855); De Novo Triacylglycerol Biosynthesis TG(i-22:0/20:0/a-21:0) (SMP41856); De Novo Triacylglycerol Biosynthesis TG(i-22:0/20:0/a-25:0) (SMP41857); De Novo Triacylglycerol Biosynthesis TG(i-22:0/20:0/i-12:0) (SMP41858); De Novo Triacylglycerol Biosynthesis TG(i-22:0/20:0/i-13:0) (SMP41859); De Novo Triacylglycerol Biosynthesis TG(i-22:0/20:0/i-14:0) (SMP41860); De Novo Triacylglycerol Biosynthesis TG(i-22:0/20:0/i-15:0) (SMP41861); De Novo Triacylglycerol Biosynthesis TG(i-22:0/20:0/i-16:0) (SMP41862); De Novo Triacylglycerol Biosynthesis TG(i-22:0/20:0/i-17:0) (SMP41863); De Novo Triacylglycerol Biosynthesis TG(i-22:0/20:0/i-18:0) (SMP41864); De Novo Triacylglycerol Biosynthesis TG(i-22:0/20:0/i-19:0) (SMP41865); De Novo Triacylglycerol Biosynthesis TG(i-22:0/20:0/i-20:0) (SMP41866); De Novo Triacylglycerol Biosynthesis TG(i-22:0/20:0/i-21:0) (SMP41867); De Novo Triacylglycerol Biosynthesis TG(i-22:0/20:0/i-24:0) (SMP41868); De Novo Triacylglycerol Biosynthesis TG(i-22:0/21:0/10:0) (SMP41869); De Novo Triacylglycerol Biosynthesis TG(i-22:0/21:0/12:0) (SMP41870); De Novo Triacylglycerol Biosynthesis TG(i-22:0/21:0/13:0) (SMP41871); De Novo Triacylglycerol Biosynthesis TG(i-22:0/21:0/14:0) (SMP41872); De Novo Triacylglycerol Biosynthesis TG(i-22:0/21:0/15:0) (SMP41873); De Novo Triacylglycerol Biosynthesis TG(i-22:0/21:0/16:0) (SMP41874); De Novo Triacylglycerol Biosynthesis TG(i-22:0/21:0/17:0) (SMP41875); De Novo Triacylglycerol Biosynthesis TG(i-22:0/21:0/18:0) (SMP41876); De Novo Triacylglycerol Biosynthesis TG(i-22:0/21:0/19:0) (SMP41877); De Novo Triacylglycerol Biosynthesis TG(i-22:0/21:0/20:0) (SMP41878); De Novo Triacylglycerol Biosynthesis TG(i-22:0/21:0/21:0) (SMP41879); De Novo Triacylglycerol Biosynthesis TG(i-22:0/21:0/22:0) (SMP41880); De Novo Triacylglycerol Biosynthesis TG(i-22:0/21:0/8:0) (SMP41881); De Novo Triacylglycerol Biosynthesis TG(i-22:0/21:0/a-13:0) (SMP41882); De Novo Triacylglycerol Biosynthesis TG(i-22:0/21:0/a-15:0) (SMP41883); De Novo Triacylglycerol Biosynthesis TG(i-22:0/21:0/a-17:0) (SMP41884); De Novo Triacylglycerol Biosynthesis TG(i-22:0/21:0/a-21:0) (SMP41885); De Novo Triacylglycerol Biosynthesis TG(i-22:0/21:0/a-25:0) (SMP41886); De Novo Triacylglycerol Biosynthesis TG(i-22:0/21:0/i-12:0) (SMP41887); De Novo Triacylglycerol Biosynthesis TG(i-22:0/21:0/i-13:0) (SMP41888); De Novo Triacylglycerol Biosynthesis TG(i-22:0/21:0/i-14:0) (SMP41889); De Novo Triacylglycerol Biosynthesis TG(i-22:0/21:0/i-15:0) (SMP41890); De Novo Triacylglycerol Biosynthesis TG(i-22:0/21:0/i-16:0) (SMP41891); De Novo Triacylglycerol Biosynthesis TG(i-22:0/21:0/i-17:0) (SMP41892); De Novo Triacylglycerol Biosynthesis TG(i-22:0/21:0/i-18:0) (SMP41893); De Novo Triacylglycerol Biosynthesis TG(i-22:0/21:0/i-19:0) (SMP41894); De Novo Triacylglycerol Biosynthesis TG(i-22:0/21:0/i-20:0) (SMP41895); De Novo Triacylglycerol Biosynthesis TG(i-22:0/21:0/i-21:0) (SMP41896); De Novo Triacylglycerol Biosynthesis TG(i-22:0/21:0/i-24:0) (SMP41897); De Novo Triacylglycerol Biosynthesis TG(i-22:0/22:0/10:0) (SMP41898); De Novo Triacylglycerol Biosynthesis TG(i-22:0/22:0/12:0) (SMP41899); De Novo Triacylglycerol Biosynthesis TG(i-22:0/22:0/13:0) (SMP41900); De Novo Triacylglycerol Biosynthesis TG(i-22:0/22:0/14:0) (SMP41901); De Novo Triacylglycerol Biosynthesis TG(i-22:0/22:0/15:0) (SMP41902); De Novo Triacylglycerol Biosynthesis TG(i-22:0/22:0/16:0) (SMP41903); De Novo Triacylglycerol Biosynthesis TG(i-22:0/22:0/17:0) (SMP41904); De Novo Triacylglycerol Biosynthesis TG(i-22:0/22:0/18:0) (SMP41905); De Novo Triacylglycerol Biosynthesis TG(i-22:0/22:0/19:0) (SMP41906); De Novo Triacylglycerol Biosynthesis TG(i-22:0/22:0/20:0) (SMP41907); De Novo Triacylglycerol Biosynthesis TG(i-22:0/22:0/21:0) (SMP41908); De Novo Triacylglycerol Biosynthesis TG(i-22:0/22:0/22:0) (SMP41909); De Novo Triacylglycerol Biosynthesis TG(i-22:0/22:0/8:0) (SMP41910); De Novo Triacylglycerol Biosynthesis TG(i-22:0/22:0/a-13:0) (SMP41911); De Novo Triacylglycerol Biosynthesis TG(i-22:0/22:0/a-15:0) (SMP41912); De Novo Triacylglycerol Biosynthesis TG(i-22:0/22:0/a-17:0) (SMP41913); De Novo Triacylglycerol Biosynthesis TG(i-22:0/22:0/a-21:0) (SMP41914); De Novo Triacylglycerol Biosynthesis TG(i-22:0/22:0/a-25:0) (SMP41915); De Novo Triacylglycerol Biosynthesis TG(i-22:0/22:0/i-12:0) (SMP41916); De Novo Triacylglycerol Biosynthesis TG(i-22:0/22:0/i-13:0) (SMP41917); De Novo Triacylglycerol Biosynthesis TG(i-22:0/22:0/i-14:0) (SMP41918); De Novo Triacylglycerol Biosynthesis TG(i-22:0/22:0/i-15:0) (SMP41919); De Novo Triacylglycerol Biosynthesis TG(i-22:0/22:0/i-16:0) (SMP41920); De Novo Triacylglycerol Biosynthesis TG(i-22:0/22:0/i-17:0) (SMP41921); De Novo Triacylglycerol Biosynthesis TG(i-22:0/22:0/i-18:0) (SMP41922); De Novo Triacylglycerol Biosynthesis TG(i-22:0/22:0/i-19:0) (SMP41923); De Novo Triacylglycerol Biosynthesis TG(i-22:0/22:0/i-20:0) (SMP41924); De Novo Triacylglycerol Biosynthesis TG(i-22:0/22:0/i-21:0) (SMP41925); De Novo Triacylglycerol Biosynthesis TG(i-22:0/22:0/i-24:0) (SMP41926); De Novo Triacylglycerol Biosynthesis TG(i-22:0/8:0/10:0) (SMP41927); De Novo Triacylglycerol Biosynthesis TG(i-22:0/8:0/12:0) (SMP41928); De Novo Triacylglycerol Biosynthesis TG(i-22:0/8:0/13:0) (SMP41929); De Novo Triacylglycerol Biosynthesis TG(i-22:0/8:0/14:0) (SMP41930); De Novo Triacylglycerol Biosynthesis TG(i-22:0/8:0/15:0) (SMP41931); De Novo Triacylglycerol Biosynthesis TG(i-22:0/8:0/16:0) (SMP41932); De Novo Triacylglycerol Biosynthesis TG(i-22:0/8:0/17:0) (SMP41933); De Novo Triacylglycerol Biosynthesis TG(i-22:0/8:0/18:0) (SMP41934); De Novo Triacylglycerol Biosynthesis TG(i-22:0/8:0/19:0) (SMP41935); De Novo Triacylglycerol Biosynthesis TG(i-22:0/8:0/20:0) (SMP41936); De Novo Triacylglycerol Biosynthesis TG(i-22:0/8:0/21:0) (SMP41937); De Novo Triacylglycerol Biosynthesis TG(i-22:0/8:0/22:0) (SMP41938); De Novo Triacylglycerol Biosynthesis TG(i-22:0/8:0/8:0) (SMP41939); De Novo Triacylglycerol Biosynthesis TG(i-22:0/8:0/a-13:0) (SMP41940); De Novo Triacylglycerol Biosynthesis TG(i-22:0/8:0/a-15:0) (SMP41941); De Novo Triacylglycerol Biosynthesis TG(i-22:0/8:0/a-17:0) (SMP41942); De Novo Triacylglycerol Biosynthesis TG(i-22:0/8:0/a-21:0) (SMP41943); De Novo Triacylglycerol Biosynthesis TG(i-22:0/8:0/a-25:0) (SMP41944); De Novo Triacylglycerol Biosynthesis TG(i-22:0/8:0/i-12:0) (SMP41945); De Novo Triacylglycerol Biosynthesis TG(i-22:0/8:0/i-13:0) (SMP41946); De Novo Triacylglycerol Biosynthesis TG(i-22:0/8:0/i-14:0) (SMP41947); De Novo Triacylglycerol Biosynthesis TG(i-22:0/8:0/i-15:0) (SMP41948); De Novo Triacylglycerol Biosynthesis TG(i-22:0/8:0/i-16:0) (SMP41949); De Novo Triacylglycerol Biosynthesis TG(i-22:0/8:0/i-17:0) (SMP41950); De Novo Triacylglycerol Biosynthesis TG(i-22:0/8:0/i-18:0) (SMP41951); De Novo Triacylglycerol Biosynthesis TG(i-22:0/8:0/i-19:0) (SMP41952); De Novo Triacylglycerol Biosynthesis TG(i-22:0/8:0/i-20:0) (SMP41953); De Novo Triacylglycerol Biosynthesis TG(i-22:0/8:0/i-21:0) (SMP41954); De Novo Triacylglycerol Biosynthesis TG(i-22:0/8:0/i-24:0) (SMP41955); De Novo Triacylglycerol Biosynthesis TG(i-22:0/a-13:0/10:0) (SMP41956); De Novo Triacylglycerol Biosynthesis TG(i-22:0/a-13:0/12:0) (SMP41957); De Novo Triacylglycerol Biosynthesis TG(i-22:0/a-13:0/13:0) (SMP41958); De Novo Triacylglycerol Biosynthesis TG(i-22:0/a-13:0/14:0) (SMP41959); De Novo Triacylglycerol Biosynthesis TG(i-22:0/a-13:0/15:0) (SMP41960); De Novo Triacylglycerol Biosynthesis TG(i-22:0/a-13:0/16:0) (SMP41961); De Novo Triacylglycerol Biosynthesis TG(i-22:0/a-13:0/17:0) (SMP41962); De Novo Triacylglycerol Biosynthesis TG(i-22:0/a-13:0/18:0) (SMP41963); De Novo Triacylglycerol Biosynthesis TG(i-22:0/a-13:0/19:0) (SMP41964); De Novo Triacylglycerol Biosynthesis TG(i-22:0/a-13:0/20:0) (SMP41965); De Novo Triacylglycerol Biosynthesis TG(i-22:0/a-13:0/21:0) (SMP41966); De Novo Triacylglycerol Biosynthesis TG(i-22:0/a-13:0/22:0) (SMP41967); De Novo Triacylglycerol Biosynthesis TG(i-22:0/a-13:0/8:0) (SMP41968); De Novo Triacylglycerol Biosynthesis TG(i-22:0/a-13:0/a-13:0) (SMP41969); De Novo Triacylglycerol Biosynthesis TG(i-22:0/a-13:0/a-15:0) (SMP41970); De Novo Triacylglycerol Biosynthesis TG(i-22:0/a-13:0/a-17:0) (SMP41971); De Novo Triacylglycerol Biosynthesis TG(i-22:0/a-13:0/a-21:0) (SMP41972); De Novo Triacylglycerol Biosynthesis TG(i-22:0/a-13:0/a-25:0) (SMP41973); De Novo Triacylglycerol Biosynthesis TG(i-22:0/a-13:0/i-12:0) (SMP41974); De Novo Triacylglycerol Biosynthesis TG(i-22:0/a-13:0/i-13:0) (SMP41975); De Novo Triacylglycerol Biosynthesis TG(i-22:0/a-13:0/i-14:0) (SMP41976); De Novo Triacylglycerol Biosynthesis TG(i-22:0/a-13:0/i-15:0) (SMP41977); De Novo Triacylglycerol Biosynthesis TG(i-22:0/a-13:0/i-16:0) (SMP41978); De Novo Triacylglycerol Biosynthesis TG(i-22:0/a-13:0/i-17:0) (SMP41979); De Novo Triacylglycerol Biosynthesis TG(i-22:0/a-13:0/i-18:0) (SMP41980); De Novo Triacylglycerol Biosynthesis TG(i-22:0/a-13:0/i-19:0) (SMP41981); De Novo Triacylglycerol Biosynthesis TG(i-22:0/a-13:0/i-20:0) (SMP41982)